# Cyanoamino acid metabolism - Streptococcus dysgalactiae subsp. equisimilis GGS_124
KEGG pathway sds00460
Organism: Streptococcus dysgalactiae subsp. equisimilis GGS_124 (Prokaryotes > Bacteria > Bacilli > Streptococcus)
Derived from the reference map by orthology, which does not show that the pathway is active here.
Class: Metabolism > Metabolism of other amino acids

Reactions:
  L-Aspartate => L-Asparagine. ATP + L-Aspartate + Ammonia <=> AMP + Diphosphate + L-Asparagine (R00483, EC 6.3.1.1). Catalysed by aspartate--ammonia ligase: asnA (SDEG_1541).
  L-Asparagine => L-Aspartate. L-Asparagine + H2O <=> L-Aspartate + Ammonia (R00485, EC 3.5.1.1). Catalysed by L-asparaginase: asnB (SDEG_1852).
  Glycine <=> L-Serine. 5,10-Methylenetetrahydrofolate + Glycine + H2O <=> Tetrahydrofolate + L-Serine (R00945, EC 2.1.2.1). Catalysed by glycine hydroxymethyltransferase: glyA (SDEG_0904).
